One subsystem of AGORA2 Parabacteroides sp D25, a genome-scale metabolic model of Parabacteroides sp D25, version 2.01: 15 reactions and 22 genes.
Reactions are grouped by the subsystem they have in other AGORA2 strains.

reaction | equation | compartment | EC | gene rule | PMID
aldehyde dehydrogenase (aminoacetaldehyde, nad[c]) | Aminoacetaldehyde + H2O + NAD+ ⇌ Glycine + 2 H+ + NADH | cytoplasm | 1.2.1.3 | HMPREF0999_RS03430 | -
alcohol dehydrogenase (butanol) | butanol + NAD+ ⇌ Butanal + H+ + NADH | cytoplasm | 1.1.1.- | unknown gene and (HMPREF0999_RS02130 or HMPREF0999_RS01575) | -
D-Lactate dehydrogenase irreversible | 2 Ferricytochrome c + D-lactate → 2 Ferrocytochrome C + 2 H+ + Pyruvate | cytoplasm | 1.1.2.4, 1.1.2.5 | HMPREF0999_RS11000 | -
D-Lactate Dehydrogenase | D-lactate + NAD+ ⇌ H+ + NADH + Pyruvate | cytoplasm | 1.1.1.28 | HMPREF0999_RS11000 | -
pyruvate formate lyase | CoA + Pyruvate → Acetyl-CoA + Formate | cytoplasm | 2.3.1.54 | HMPREF0999_RS04905 or HMPREF0999_RS02360 or HMPREF0999_RS09845 or HMPREF0999_RS04910 or HMPREF0999_RS09840 or HMPREF0999_RS02365 | -
Acetyl-CoA:carbon-dioxide ligase (ADP-forming) | Acetyl-CoA + Carboxybiotin-carboxyl-carrier protein → Holocarboxylase (biotin covalent bound to Lys residue of apoC) + Malonyl-CoA | cytoplasm | 6.4.1.2 | (HMPREF0999_RS05040 or HMPREF0999_RS01930 or HMPREF0999_RS20520) and (HMPREF0999_RS05040 or HMPREF0999_RS01930 or HMPREF0999_RS20520) | -
Pyruvate-flavodoxin oxidoreductase (EC 1.2.7.-) | Acetyl-CoA + CO2 + Reduced ferredoxin ⇌ CoA + Oxidized ferredoxin + H+ + Pyruvate | cytoplasm | 1.2.7.1 | HMPREF0999_RS00080 | -
pyruvate oxidase | H2O + Pyruvate + Ubiquinone-8 → Acetate + CO2 + Ubiquinol-8 | cytoplasm | 1.2.2.2 | HMPREF0999_RS03040 | -
acetate kinase | Acetate + ATP ⇌ Acetyl phosphate + ADP | cytoplasm | 2.7.2.1 | HMPREF0999_RS04800 | -
phosphotransacetylase | Acetyl-CoA + phosphate ⇌ Acetyl phosphate + CoA | cytoplasm | 2.3.1.8 | HMPREF0999_RS04795 | -
Lactaldehyde Dehydrogenase | H2O + (S)-lactaldehyde + NAD+ → 2 H+ + L-lactate + NADH | cytoplasm | 1.2.1.22 | HMPREF0999_RS08800 | -
D-lactate dehydrogenase | D-lactate + Ubiquinone-8 → Pyruvate + Ubiquinol-8 | cytoplasm | 1.1.2.4 | HMPREF0999_RS11000 | -
Malic Enzyme (NADP) | L-malate + NADP+ → CO2 + NADPH + Pyruvate | cytoplasm | 1.1.1.40 | HMPREF0999_RS00285 | -
Methylglyoxal Synthase | Dihydroxyacetone phosphate → methylglyoxal + phosphate | cytoplasm | 4.2.3.3 | HMPREF0999_RS08905 or HMPREF0999_RS21590 | -
Lactoylglutathione Lyase | Reduced glutathione + methylglyoxal → (R)-S-lactoylglutathionate(1-) | cytoplasm | 4.4.1.5 | HMPREF0999_RS14290 | -

Subsystem: Pyruvate metabolism